Pathway: Integrated stress response (ISR) signaling pathway - Pseudomonas sp. NBB
KEGG pathway psnd04156
Organism: Pseudomonas sp. NBB (Prokaryotes > Bacteria > other Gammaproteobacteria > Pseudomonas)
Projected from a reference pathway through KEGG orthologs, so not all of it need apply to this organism.
Only part of this genome's gene assignments is listed here.
Class: Cellular Processes > Cell growth and death

Genes
  dnaK (NY023_23990): molecular chaperone DnaK [K04043]
  groL (NY023_22735): chaperonin GroEL [K04077; EC 5.6.1.7]
